173.210 (emmamglass/PATHGENN): Geraniol degradation
Organism: Leptospira interrogans
4 reactions and 6 genes.
The model file names no subsystems; reactions are grouped by the subsystem or pathway that their identifiers have in BiGG, VMH, KEGG or MetaCyc, so a group may be only a fragment of its pathway.
Identifiers like lil:LA_0845 are KEGG genes, often of other species, which seem to stand in for this genome's matching genes.

1. 3-Hydroxy-3-(4-Methylpent-3-En-1-Yl)Glutaryl-Coa Acetate-Lyase (7-Methyl-3-Oxooct-6-Enoyl-Coa-Forming) (rxn07879_c), EC 4.1.3.26, 4.1.3.4
   3-Hydroxy-3-(4-methylpent-3-en-1-yl)glutaryl-CoA ⇌ 7-Methyl-3-oxo-6-octenoyl-CoA + Acetate  (cytosol)
   Genes: lil:LA_0845

2. 7-methyl-3-oxo-6-octenoyl-CoA:acetyl-CoA C-acyltransferase (rxn07880_c), EC 2.3.1.-, 2.3.1.16
   CoA + 7-Methyl-3-oxo-6-octenoyl-CoA ⇌ 5-Methylhex-4-enoyl-CoA + Acetyl-CoA  (cytosol)
   Genes: lil:LA_4114 or lil:LA_2689

3. 3-methylcrotonyl-CoA:acetyl-CoA C-acyltransferase (rxn07884_c), EC 2.3.1.-, 2.3.1.16
   5-Methyl-3-oxo-4-hexenoyl-CoA + CoA ⇌ Dimethylacryloyl-CoA + Acetyl-CoA  (cytosol)
   Genes: lil:LA_4114 or lil:LA_2689

4. 3-hydroxy-5-methylhex-4-enoyl-CoA hydro-lyase (rxn07882_c), EC 4.2.1.-, 4.2.1.17
   (2E)-5-Methylhexa-2,4-dienoyl-CoA + H2O ⇌ 3-Hydroxy-5-methylhex-4-enoyl-CoA  (cytosol)
   Genes: lie:LIF_A2699 or lis:LIL_10573 or lil:LA_1032

Genes: lil:LA_0845, lil:LA_4114, lil:LA_2689, lie:LIF_A2699, lis:LIL_10573, lil:LA_1032